UTP and CTP de novo biosynthesis in Flagellimonas algicola
Subsystem of Allomuricauda_algicola (AuReMe/HoloInteract), a genome-scale metabolic model of Flagellimonas algicola. It holds 3 reactions and 4 genes.

1. cytidylate kinase
   ATP + UMP -> ADP + UDP  (cytosol)
   Genes: (FGG15_RS09345) or (FGG15_RS00365)

2. nucleoside-diphosphate kinase
   ATP + UDP -> ADP + UTP  (cytosol)
   Genes: FGG15_RS06010

3. CTP synthase
   ATP + UTP + L-glutamine + H2O -> 2 H+ + ADP + phosphate + CTP + L-glutamate  (cytosol)
   Genes: FGG15_RS00160

Genes: FGG15_RS00160, FGG15_RS09345, FGG15_RS00365, FGG15_RS06010